# Peptidoglycan biosynthesis - Streptococcus suis TL13 (serotype 16)
KEGG pathway ssut00550
Organism: Streptococcus suis TL13 (serotype 16) (Prokaryotes > Bacteria > Bacilli > Streptococcus)
Projected from a reference pathway through KEGG orthologs, so not all of it need apply to this organism.
Class: Metabolism > Glycan biosynthesis and metabolism

## Reactions
  UDP-N-acetyl-alpha-D-glucosamine => UDP-N-acetyl-3-(1-carboxyvinyl)-D-glucosamine. Phosphoenolpyruvate + UDP-N-acetyl-alpha-D-glucosamine <=> UDP-N-acetyl-3-(1-carboxyvinyl)-D-glucosamine + Orthophosphate (R00660, EC 2.5.1.7). Catalysed by UDP-N-acetylglucosamine 1-carboxyvinyltransferase: murZ (TL13_0797), nurZ (TL13_1421).
  UDP-N-acetyl-3-(1-carboxyvinyl)-D-glucosamine => UDP-N-acetylmuramate. UDP-N-acetylmuramate + NAD+ <=> UDP-N-acetyl-3-(1-carboxyvinyl)-D-glucosamine + NADH + H+ (R03191, EC 1.3.1.98). Catalysed by UDP-N-acetylmuramate dehydrogenase: murB (TL13_1010).
  UDP-N-acetylmuramate => UDP-N-acetylmuramoyl-L-alanine. ATP + UDP-N-acetylmuramate + L-Alanine <=> ADP + Orthophosphate + UDP-N-acetylmuramoyl-L-alanine (R03193, EC 6.3.2.8). Catalysed by UDP-N-acetylmuramate--alanine ligase: murC (TL13_1523).
  UDP-N-acetylmuramoyl-L-alanine => UDP-N-acetylmuramoyl-L-alanyl-D-glutamate. ATP + UDP-N-acetylmuramoyl-L-alanine + D-Glutamate <=> ADP + Orthophosphate + UDP-N-acetylmuramoyl-L-alanyl-D-glutamate (R02783, EC 6.3.2.9). Catalysed by UDP-N-acetylmuramoylalanine--D-glutamate ligase: murE (TL13_0503).
  UDP-N-acetylmuramoyl-L-alanyl-D-glutamate => UDP-N-acetylmuramoyl-L-alanyl-gamma-D-glutamyl-L-lysine. ATP + UDP-N-acetylmuramoyl-L-alanyl-D-glutamate + L-Lysine <=> ADP + Orthophosphate + UDP-N-acetylmuramoyl-L-alanyl-gamma-D-glutamyl-L-lysine (R02786, EC 6.3.2.7). Catalysed by UDP-N-acetylmuramoyl-L-alanyl-D-glutamate-L-lysine ligase: murE (TL13_1126).
  UDP-N-acetylmuramoyl-L-alanyl-gamma-D-glutamyl-L-lysine + D-Alanyl-D-alanine => UDPMurNAc(oyl-L-Ala-D-gamma-Glu-L-Lys-D-Ala-D-Ala). ATP + UDP-N-acetylmuramoyl-L-alanyl-gamma-D-glutamyl-L-lysine + D-Alanyl-D-alanine <=> ADP + Orthophosphate + UDPMurNAc(oyl-L-Ala-D-gamma-Glu-L-Lys-D-Ala-D-Ala) (R04573, EC 6.3.2.10). Catalysed by UDP-N-acetylmuramoyl-tripeptide--D-alanyl-D-alanine ligase: TL13_0649.
  UDPMurNAc(oyl-L-Ala-D-gamma-Glu-L-Lys-D-Ala-D-Ala) + di-trans,poly-cis-Undecaprenyl phosphate => MurAc(oyl-L-Ala-D-gamma-Glu-L-Lys-D-Ala-D-Ala)-diphospho-undecaprenol. UDPMurNAc(oyl-L-Ala-D-gamma-Glu-L-Lys-D-Ala-D-Ala) + di-trans,poly-cis-Undecaprenyl phosphate <=> UMP + MurAc(oyl-L-Ala-D-gamma-Glu-L-Lys-D-Ala-D-Ala)-diphospho-undecaprenol (R05629, EC 2.7.8.13). Catalysed by phospho-N-acetylmuramoyl-pentapeptide-transferase: mraY (TL13_1543).
  MurAc(oyl-L-Ala-D-gamma-Glu-L-Lys-D-Ala-D-Ala)-diphospho-undecaprenol => Undecaprenyl-diphospho-N-acetylmuramoyl-(N-acetylglucosamine)-L-alanyl-gamma-D-glutamyl-L-lysyl-D-alanyl-D-alanine. MurAc(oyl-L-Ala-D-gamma-Glu-L-Lys-D-Ala-D-Ala)-diphospho-undecaprenol + UDP-N-acetyl-alpha-D-glucosamine <=> Undecaprenyl-diphospho-N-acetylmuramoyl-(N-acetylglucosamine)-L-alanyl-gamma-D-glutamyl-L-lysyl-D-alanyl-D-alanine + UDP (R05662, EC 2.4.1.227). Catalysed by UDP-N-acetylglucosamine--N-acetylmuramyl-(pentapeptide) pyrophosphoryl-undecaprenol N-acetylglucosamine transferase: TL13_0504.
  Undecaprenyl-diphospho-N-acetylmuramoyl-(N-acetylglucosamine)-L-alanyl-gamma-D-glutamyl-L-lysyl-D-alanyl-D-alanine => Undecaprenyl-diphospho-N-acetylmuramoyl-(N-acetylglucosamine)-L-alanyl-D-isoglutaminyl-L-lysyl-D-alanyl-D-alanine. ATP + Undecaprenyl-diphospho-N-acetylmuramoyl-(N-acetylglucosamine)-L-alanyl-gamma-D-glutamyl-L-lysyl-D-alanyl-D-alanine + Ammonia <=> ADP + Orthophosphate + Undecaprenyl-diphospho-N-acetylmuramoyl-(N-acetylglucosamine)-L-alanyl-D-isoglutaminyl-L-lysyl-D-alanyl-D-alanine (R05030, EC 6.3.5.13). Catalysed by lipid II isoglutaminyl synthase (glutamine-hydrolysing): TL13_1287; lipid II isoglutaminyl synthase (glutamine-hydrolysing): TL13_1286.
  UDP-N-acetylmuramoyl-L-alanyl-gamma-D-glutamyl-meso-2,6-diaminopimelate + D-Alanyl-D-alanine => UDP-N-acetylmuramoyl-L-alanyl-D-glutamyl-6-carboxy-L-lysyl-D-alanyl-D-alanine. ATP + UDP-N-acetylmuramoyl-L-alanyl-gamma-D-glutamyl-meso-2,6-diaminopimelate + D-Alanyl-D-alanine <=> ADP + Orthophosphate + UDP-N-acetylmuramoyl-L-alanyl-D-glutamyl-6-carboxy-L-lysyl-D-alanyl-D-alanine (R04617, EC 6.3.2.10). Catalysed by UDP-N-acetylmuramoyl-tripeptide--D-alanyl-D-alanine ligase: TL13_0649.
  UDP-N-acetylmuramoyl-L-alanyl-D-glutamyl-6-carboxy-L-lysyl-D-alanyl-D-alanine + di-trans,poly-cis-Undecaprenyl phosphate => Undecaprenyl-diphospho-N-acetylmuramoyl-L-alanyl-D-glutamyl-meso-2,6-diaminopimeloyl-D-alanyl-D-alanine. UDP-N-acetylmuramoyl-L-alanyl-D-glutamyl-6-carboxy-L-lysyl-D-alanyl-D-alanine + di-trans,poly-cis-Undecaprenyl phosphate <=> UMP + Undecaprenyl-diphospho-N-acetylmuramoyl-L-alanyl-D-glutamyl-meso-2,6-diaminopimeloyl-D-alanyl-D-alanine (R05630, EC 2.7.8.13). Catalysed by phospho-N-acetylmuramoyl-pentapeptide-transferase: mraY.
  Undecaprenyl-diphospho-N-acetylmuramoyl-L-alanyl-D-glutamyl-meso-2,6-diaminopimeloyl-D-alanyl-D-alanine => Undecaprenyl-diphospho-N-acetylmuramoyl-(N-acetylglucosamine)-L-alanyl-D-glutamyl-meso-2,6-diaminopimeloyl-D-alanyl-D-alanine. Undecaprenyl-diphospho-N-acetylmuramoyl-L-alanyl-D-glutamyl-meso-2,6-diaminopimeloyl-D-alanyl-D-alanine + UDP-N-acetyl-alpha-D-glucosamine <=> Undecaprenyl-diphospho-N-acetylmuramoyl-(N-acetylglucosamine)-L-alanyl-D-glutamyl-meso-2,6-diaminopimeloyl-D-alanyl-D-alanine + UDP (R05032, EC 2.4.1.227). Catalysed by UDP-N-acetylglucosamine--N-acetylmuramyl-(pentapeptide) pyrophosphoryl-undecaprenol N-acetylglucosamine transferase: TL13_0504.
  UDP-N-acetyl-3-(1-carboxyvinyl)-D-glucosamine => UDP-N-acetylmuramate. UDP-N-acetylmuramate + NADP+ <=> UDP-N-acetyl-3-(1-carboxyvinyl)-D-glucosamine + NADPH + H+ (R03192, EC 1.3.1.98). Catalysed by UDP-N-acetylmuramate dehydrogenase: murB.
  D-Alanine <=> D-Alanyl-D-alanine. ATP + 2 D-Alanine <=> ADP + Orthophosphate + D-Alanyl-D-alanine (R01150, EC 6.3.2.4). Catalysed by D-alanine-D-alanine ligase: ddlA (TL13_0646).
  di-trans,poly-cis-Undecaprenol => di-trans,poly-cis-Undecaprenyl phosphate. ATP + di-trans,poly-cis-Undecaprenol <=> ADP + di-trans,poly-cis-Undecaprenyl phosphate (R05626, EC 2.7.1.66). Catalysed by undecaprenol kinase: dgk (TL13_0579).
  trans,trans-Farnesyl diphosphate => di-trans,poly-cis-Undecaprenyl diphosphate. trans,trans-Farnesyl diphosphate + 8 Isopentenyl diphosphate <=> di-trans,poly-cis-Undecaprenyl diphosphate + 8 Diphosphate (R06447, EC 2.5.1.31). Catalysed by undecaprenyl diphosphate synthase: uppS (TL13_1770).
  di-trans,poly-cis-Undecaprenyl diphosphate => di-trans,poly-cis-Undecaprenyl phosphate. di-trans,poly-cis-Undecaprenyl diphosphate + H2O <=> di-trans,poly-cis-Undecaprenyl phosphate + Orthophosphate (R05627, EC 3.6.1.27). Catalysed by undecaprenyl-diphosphatase: bacA (TL13_1666).

## Other genes on the map
  TL13_0436: Multimodular transpeptidase-transglycosylase / Penicillin-binding protein 1A/1B (PBP1) [K05366; EC 2.4.99.28, 3.4.16.4]
  TL13_1788: Multimodular transpeptidase-transglycosylase [K12555; EC 2.4.99.28, 3.4.16.4]
  ftsW (TL13_0549): Cell division protein FtsW [K03588; EC 2.4.99.28]
  ftsW (TL13_1338): Cell division protein FtsW [K05837; EC 2.4.99.28]
  TL13_1657: D-alanyl-D-alanine carboxypeptidase [K07258; EC 3.4.16.4]
  TL13_1056: D-alanyl-D-alanine carboxypeptidase [K07260; EC 3.4.17.14]
  TL13_0150: Multimodular transpeptidase-transglycosylase [K03693]
  ftsI (TL13_0644): Cell division protein FtsI [Peptidoglycan synthetase] [K00687]
  ftsI (TL13_1544): Cell division protein FtsI [Peptidoglycan synthetase] [K12556]
